One subsystem of AGORA2 Cutibacterium acnes SK137, a genome-scale metabolic model of Cutibacterium acnes SK137, version 2.01: 13 reactions and 15 genes.

1. 5aizc decarboxylase, EC 4.1.1.21
   5-amino-1-(5-phospho-D-ribosyl)imidazole-4-carboxylate + H+ -> 5-amino-1-(5-phospho-D-ribosyl)imidazole + CO2  (cytosol)
   Genes: (HMPREF0675_RS08515 and HMPREF0675_RS08510) or HMPREF0675_RS08515 or HMPREF0675_RS08510
   MetaNetX MNXR81638

2. 5-Hydroxyisourate amidohydrolase
   5-Hydroxyisourate + H2O <-> 5-Hydroxy-2-oxo-4-ureido-2,5-dihydro-1H-imidazole-5-carboxylate + H+  (cytosol)
   Genes: HMPREF0675_RS05105 or WP_013069507.1

3. Adenosine Deaminase, EC 3.5.4.4
   Adenosine + H2O + H+ -> Inosine + Ammonium  (cytosol)
   Genes: WP_002519568.1 or HMPREF0675_RS11365
   Rhea 24411; KEGG R01560; MetaNetX MNXR95432

4. Purine-Nucleoside Phosphorylase (Inosine), EC 2.4.2.1, 2.4.2.15
   Inosine + phosphate <-> Hypoxanthine + alpha-D-Ribose 1-phosphate  (cytosol)
   Genes: HMPREF0675_RS08610 or WP_002519602.1
   Rhea 27649; KEGG R01863; MetaNetX MNXR103347

5. Purine-Nucleoside Phosphorylase (Deoxyinosine), EC 2.4.2.1, 2.4.2.4
   Deoxyinosine + phosphate <-> 2-Deoxy-D-ribose 1-phosphate + Hypoxanthine  (cytosol)
   Genes: HMPREF0675_RS08610 or WP_002519602.1
   Rhea 27753; KEGG R02748; MetaNetX MNXR103348

6. Purine-Nucleoside Phosphorylase (Deoxyadenosine), EC 2.4.2.1
   2-deoxyadenosine + phosphate <-> 2-Deoxy-D-ribose 1-phosphate + Adenine  (cytosol)
   Genes: HMPREF0675_RS08610 or WP_002519602.1
   Rhea 27745; KEGG R02557; MetaNetX MNXR103344

7. Purine-Nucleoside Phosphorylase (Deoxyguanosine), EC 2.4.2.1, 2.4.2.4
   Deoxyguanosine + phosphate <-> 2-Deoxy-D-ribose 1-phosphate + Guanine  (cytosol)
   Genes: HMPREF0675_RS08610 or WP_002519602.1
   Rhea 27741; KEGG R01969; MetaNetX MNXR103346

8. Guanine Deaminase, EC 3.5.4.3
   Guanine + H2O + H+ -> Ammonium + Xanthine  (cytosol)
   Genes: WP_002519568.1 or HMPREF0675_RS11365
   Rhea 14668; KEGG R01676; MetaNetX MNXR100464

9. Xanthine phosphoribosyltransferase, reversible, EC 2.4.2.22, 2.4.2.8
   Diphosphate + Xanthosine 5-phosphate <-> 5-Phospho-alpha-D-ribose 1-diphosphate + Xanthine  (cytosol)
   Genes: HMPREF0675_RS01515 or HMPREF0675_RS03330
   MetaNetX MNXR70076

10. Purine-Nucleoside Phosphorylase (Guanosine), EC 2.4.2.1, 2.4.2.15
   Guanosine + phosphate <-> Guanine + alpha-D-Ribose 1-phosphate  (cytosol)
   Genes: HMPREF0675_RS08610 or WP_002519602.1
   Rhea 13236; KEGG R02147; MetaNetX MNXR103345

11. Purine nucleoside:orthophosphate ribosyltransferase
   Nebularine + phosphate <-> Purine + alpha-D-Ribose 1-phosphate  (cytosol)
   Genes: WP_002519602.1

12. adenosine hydrolase, EC 3.2.2.8
   Adenosine + H2O -> Adenine + D-ribose  (cytosol)
   Genes: WP_002519490.1 or HMPREF0675_RS10310
   MetaNetX MNXR68287

13. 5-Nucleotidase (IMP), EC 3.1.3.5, 3.1.3.99
   H2O + IMP -> Inosine + phosphate  (cytosol)
   Genes: HMPREF0675_RS10415 or HMPREF0675_RS10405 or HMPREF0675_RS10410
   Rhea 27721; KEGG R01126; MetaNetX MNXR102030

Genes: HMPREF0675_RS08515, HMPREF0675_RS08510, HMPREF0675_RS05105, WP_013069507.1, WP_002519568.1, HMPREF0675_RS11365, WP_002519490.1, HMPREF0675_RS10310, HMPREF0675_RS10415, HMPREF0675_RS10405, HMPREF0675_RS10410, WP_002519602.1, HMPREF0675_RS08610, HMPREF0675_RS01515, HMPREF0675_RS03330

Subsystem: Purine catabolism